Glyoxylate and dicarboxylate metabolism in Nostoc punctiforme PCC 73102
Subsystem of Nostoc_punctiforme_PCC_73102_net_KBase_model (jackmeersman/ComputationalBiologyResearch), a genome-scale metabolic model of Nostoc punctiforme PCC 73102. It holds 14 reactions and 17 genes.
The model file names no subsystems; reactions are grouped by the subsystem or pathway that their identifiers have in BiGG, VMH, KEGG or MetaCyc, so a group may be only a fragment of its pathway.

1. Glycerate NAD oxidoreductase, EC 1.1.1.60
   NAD + Glycerate ⇌ NADH + H+ + Tartronate semialdehyde  (cytosol_0)
   Genes: ((kb|g.27055.CDS.5600)) or ((kb|g.27055.CDS.5600))

2. Glycerate NADP oxidoreductase, EC 1.1.1.60
   NADP + Glycerate ⇌ NADPH + H+ + Tartronate semialdehyde  (cytosol_0)
   Genes: ((kb|g.27055.CDS.5600)) or ((kb|g.27055.CDS.5600))

3. rxn03440, EC 4.2.1.148
   L-erythro-3-Methylmalyl-CoA ⇌ H2O + Mesaconyl-CoA  (cytosol_0)
   Genes: kb|g.27055.CDS.3517

4. hydrogen-peroxide:hydrogen-peroxide oxidoreductase, EC 1.11.1.21, 1.11.1.6
   2 H2O2 → 2 H2O + O2  (cytosol_0)
   Genes: ((kb|g.27055.CDS.3335 or kb|g.27055.CDS.5963 or kb|g.27055.CDS.5657)) or ((kb|g.27055.CDS.5657 or kb|g.27055.CDS.5963 or kb|g.27055.CDS.3335))

5. Oxalate:CoA ligase (AMP-forming), EC 6.2.1.8
   ATP + CoA + Oxalate ⇌ PPi + AMP + Oxalyl-CoA  (cytosol_0)
   Genes: kb|g.27055.CDS.3145

6. 4 hydroxy 2 oxoglutarate glyoxylate lyase pyruvate forming, EC 4.1.3.16, 4.1.3.42
   4-Hydroxy-2-oxoglutarate ⇌ Pyruvate + Glyoxalate  (cytosol_0)
   Genes: ((kb|g.27055.CDS.2678) and (kb|g.27055.CDS.2678)) or ((kb|g.27055.CDS.2678))

7. 2 oxoglutarate glyoxylate succinaldehydetransferase decarboxylating, EC 2.2.1.5
   CO2 + 2-Hydroxy-3-oxoadipate ⇌ 2-Oxoglutarate + Glyoxalate + H+  (cytosol_0)
   Genes: kb|g.27055.CDS.4704

8. L-Glutamate:ferredoxin oxidoreductase (transaminating), EC 1.4.7.1
   2 L-Glutamate + 2 Oxidizedferredoxin ⇌ 2-Oxoglutarate + L-Glutamine + 2 H+ + 2 Reducedferredoxin  (cytosol_0)
   Genes: kb|g.27055.CDS.4817

9. 10-Formyltetrahydrofolate amidohydrolase, EC 3.5.1.10
   H2O + 10-Formyltetrahydrofolate → Formate + H+ + Tetrahydrofolate  (cytosol_0)
   Genes: kb|g.27055.CDS.155

10. Formate:NAD+ oxidoreductase, EC 1.17.1.9, 1.2.1.2
   NAD + Formate → NADH + CO2  (cytosol_0)
   Genes: ((kb|g.27055.CDS.1758)) or ((kb|g.27055.CDS.166))

11. glycine synthase, EC 1.4.4.2, 1.8.1.4, 2.1.2.10
   NAD + Glycine + Tetrahydrofolate ⇌ NADH + CO2 + NH3 + 5-10-Methylenetetrahydrofolate  (cytosol_0)
   Genes: kb|g.27055.CDS.3326

12. 2-Phosphoglycolate phosphohydrolase, EC 3.1.3.18
   H2O + 2-Phosphoglycolate → Phosphate + Glycolate  (cytosol_0)
   Genes: kb|g.27055.CDS.5351

13. Glycolate oxygen 2 oxidoreductase, EC 1.1.3.15
   O2 + Glycolate → H2O2 + Glyoxalate  (cytosol_0)
   Genes: ((kb|g.27055.CDS.5985)) or ((kb|g.27055.CDS.6296))

14. hydroxypyruvate carboxy lyase glycolaldehyde forming, EC 4.1.1.40
   H+ + Hydroxypyruvate ⇌ CO2 + Glycolaldehyde  (cytosol_0)
   Genes: kb|g.27055.CDS.721

Genes: kb|g.27055.CDS.5600, kb|g.27055.CDS.3517, kb|g.27055.CDS.3335, kb|g.27055.CDS.5963, kb|g.27055.CDS.5657, kb|g.27055.CDS.3145, kb|g.27055.CDS.3326, kb|g.27055.CDS.5985, kb|g.27055.CDS.6296, kb|g.27055.CDS.2678, kb|g.27055.CDS.155, kb|g.27055.CDS.4817, kb|g.27055.CDS.1758, kb|g.27055.CDS.166, kb|g.27055.CDS.5351, kb|g.27055.CDS.4704, kb|g.27055.CDS.721